# Protein export - Pseudomonas savastanoi pv. savastanoi
KEGG pathway psav03060
Organism: Pseudomonas savastanoi pv. savastanoi (Prokaryotes > Bacteria > other Gammaproteobacteria > Pseudomonas)
Genes are placed on KEGG's reference pathway by orthology. The organism may not use every step.
Only part of this genome's gene assignments is listed here.
Class: Genetic Information Processing > Folding, sorting and degradation

The protein export is the active transport of proteins from the cytoplasm to the exterior of the cell, or to the periplasmic compartment in Gram-negative bacteria. The sec dependent pathway is the general protein export system that transports newly synthesized proteins into or across the cell membrane. The translocation channel is formed from a conserved trimeric membrane protein complex, called the Sec61/SecY complex. The twin-arginine translocation (Tat) pathway is another protein transport system that transports folded proteins in bacteria, archaea, and chloroplasts. Many Tat systems comprise three functionally different membrane proteins, TatA, TatB, and TatC, but TatA and TatE seem to have overlapping functions, with TatA having by far the more important role.

Genes
  ffs (PSA3335_19870): signal recognition particle 4.5S RNA [K01983]
  tatA (PSA3335_25415): sec-independent protein translocase protein TatA [K03116]
  tatB (PSA3335_25420): sec-independent protein translocase protein TatB [K03117]
  PSA3335_27525: membrane protein insertase YidC [K03217]
